Starch and sucrose metabolism in Escherichia coli PA14
Subsystem of AGORA2 Escherichia coli PA14, a genome-scale metabolic model of Escherichia coli PA14, version 2.01. It holds 20 reactions and 14 genes.

reaction | equation | compartment | EC | gene rule | PMID
AMALT1: Amylomaltase (maltotriose) | Maltose + maltotriose => D-glucose + Maltotetraose | cytosol | 2.4.1.25 | ECPA14_RS23610 | -
MLTP4: Maltose phosphorylase | Maltose + phosphate <=> beta D-Glucose 1-phosphate + D-glucose | cytosol | 2.4.1.8 | ECPA14_RS10990 and ECPA14_RS10990 | -
TREGLUDR2: alpha,alpha-Trehalose:orthophosphate beta-D-glucosyltransferase | phosphate + Trehalose <=> beta D-Glucose 1-phosphate + D-glucose | cytosol | 2.4.1.64 | ECPA14_RS10990 and ECPA14_RS10990 | -
AMALT2: Amylomaltase (maltotetraose) | Maltose + Maltotetraose => D-glucose + maltopentaose | cytosol | 2.4.1.25 | ECPA14_RS23610 | -
AMALT3: Amylomaltase (maltopentaose) | Maltose + maltopentaose => D-glucose + Maltohexaose | cytosol | 2.4.1.25 | ECPA14_RS23610 | -
AMALT4: Amylomaltase (maltohexaose) | Maltose + Maltohexaose => D-glucose + maltoheptaose | cytosol | 2.4.1.25 | ECPA14_RS23610 | -
MLTP3: Maltodextrin phosphorylase (maltoheptaose) | maltoheptaose + phosphate <=> D-Glucose 1-phosphate + Maltohexaose | cytosol | 2.4.1.1 | ECPA14_RS23615 | -
MLTP1: Maltodextrin phosphorylase (maltopentaose) | maltopentaose + phosphate <=> D-Glucose 1-phosphate + Maltotetraose | cytosol | 2.4.1.1 | ECPA14_RS23615 | -
MLTP2: Maltodextrin phosphorylase (maltohexaose) | Maltohexaose + phosphate <=> D-Glucose 1-phosphate + maltopentaose | cytosol | 2.4.1.1 | ECPA14_RS23615 | -
BGLAr: 1,4-beta-D-Glucan glucohydrolase, reversible | cellobiose + H2O <=> 2 beta D-glucose | cytosol | 3.2.1.21 | ECPA14_RS16725 | -
GLCS1: glycogen synthase (ADPGlc) | ADP alpha-D-glucoside(2-) => ADP + Glycogen + H+ | cytosol | 2.4.1.21 | ECPA14_RS23690 | -
GLCP: glycogen phosphorylase | Glycogen + phosphate => D-Glucose 1-phosphate | cytosol | - | ECPA14_RS23615 or ECPA14_RS23685 | -
MALT: Alpha-Glucosidase | H2O + Maltose => 2 D-glucose | cytosol | 3.2.1.20 | ECPA14_RS03340 | -
MALT6PH: maltose-6-phosphate hydrolase | H2O + Maltose 6-phosphate => D-Glucose 6-phosphate + D-glucose | cytosol | 3.2.1.122 | ECPA14_RS25540 | -
TRE6PS: alpha,alpha-trehalose-phosphate synthase (UDP-forming) | D-Glucose 6-phosphate + UDPglucose => H+ + alpha,alpha-Trehalose 6-phosphate + UDP | cytosol | 2.4.1.15 | ECPA14_RS14440 | -
TRE6PH: trehalose-6-phosphate hydrolase | H2O + alpha,alpha-Trehalose 6-phosphate => D-Glucose 6-phosphate + D-glucose | cytosol | 3.2.1.93 | ECPA14_RS28505 | -
TRE6PP: trehalose-phosphatase | H2O + alpha,alpha-Trehalose 6-phosphate => phosphate + Trehalose | cytosol | 3.1.3.12 | ECPA14_RS14445 | -
TREH: Alpha, Alpha-Trehalase | H2O + Trehalose => 2 D-glucose | cytosol | 3.2.1.28 | ECPA14_RS24355 | -
MALTATr: maltose O-acetyltransferase | Acetyl-CoA + Maltose <=> Acetyl-maltose + CoA | cytosol | 2.3.1.79 | ECPA14_RS03650 | -
UDPGP: UDPglucose Pyrophosphohydrolase | H2O + UDPglucose => D-Glucose 1-phosphate + 2 H+ + UMP | cytosol | 3.6.1.45, 3.6.1.8, 3.6.1.9 | ECPA14_RS03755 | -

Genes: ECPA14_RS23610, ECPA14_RS16725, ECPA14_RS23615, ECPA14_RS23685, ECPA14_RS23690, ECPA14_RS03340, ECPA14_RS25540, ECPA14_RS03650, ECPA14_RS10990, ECPA14_RS28505, ECPA14_RS14445, ECPA14_RS14440, ECPA14_RS24355, ECPA14_RS03755